AGORA2 Staphylococcus aureus subsp aureus ED133: Citric acid cycle
Organism: Staphylococcus aureus subsp aureus ED133
22 reactions and 22 genes.

1. aconitase (half-reaction A, Citrate hydro-lyase), EC 4.2.1.3
   Citrate ⇌ cis-Aconitate + H2O  (cytosol)
   Genes: unknown gene and SAOV_RS07075
   MetaNetX MNXR443

2. aconitase (half-reaction B, Isocitrate hydro-lyase), EC 4.2.1.3
   cis-Aconitate + H2O ⇌ Isocitrate  (cytosol)
   Genes: SAOV_RS07075 and unknown gene
   MetaNetX MNXR30609

3. isocitrate dehydrogenase NAD irreversible
   Isocitrate + NAD+ → 2-Oxoglutarate + CO2 + NADH  (cytosol)

4. 2-oxoglutarate synthase (rev), EC 1.2.7.3
   CO2 + Reduced ferredoxin + Succinyl-CoA ⇌ 2-Oxoglutarate + CoA + Oxidized ferredoxin + H+  (cytosol)
   Genes: 685039.3.1344_14.peg
   MetaNetX MNXR84838

5. 2-oxoglutarate dehydrogenase, EC 1.2.4.2
   2-Oxoglutarate + H+ + Thiamine diphosphate → 3-Carboxy-1-hydroxypropyl-ThPP + CO2  (cytosol)
   Genes: 685039.3.1481_12.peg or 685039.3.1482_11.peg
   MetaNetX MNXR70375

6. 3-Carboxy-1-hydroxypropyl-ThPP:lipoamide, EC 1.2.4.2
   3-Carboxy-1-hydroxypropyl-ThPP + lipoamide ⇌ S-Succinyldihydrolipoamide + Thiamine diphosphate  (cytosol)
   Genes: 685039.3.1481_12.peg or 685039.3.1482_11.peg
   MetaNetX MNXR79613

7. Isocitrate Dehydrogenase (NADP), EC 1.1.1.42
   Isocitrate + NADP+ → 2-Oxoglutarate + CO2 + NADPH  (cytosol)
   Genes: 685039.3.1756_7.peg

8. Oxaloacetate synthase, reversible, EC 2.3.3.1, 2.3.3.3, 4.1.3.7
   Citrate + CoA + H+ ⇌ Acetyl-CoA + H2O + Oxaloacetate  (cytosol)
   Genes: 685039.3.1757.peg
   MetaNetX MNXR1298

9. Malate Dehydrogenase, EC 1.1.1.299, 1.1.1.37
   L-malate + NAD+ ⇌ H+ + NADH + Oxaloacetate  (cytosol)
   Genes: 685039.3.2719_38.peg
   Rhea 21435; KEGG R00342; MetaNetX MNXR101439

10. phosphoenolpyruvate carboxykinase, EC 4.1.1.49
   ATP + Oxaloacetate → ADP + CO2 + Phosphoenolpyruvate  (cytosol)
   Genes: 685039.3.1848_20.peg

11. succinate dehyrdogenase, EC 1.3.99.1
   FADH2 + Ubiquinone-8 ⇌ FAD + Ubiquinol-8  (cytosol)
   Genes: (SAOV_RS05940 and SAOV_RS05935) or SAOV_RS05930
   MetaNetX MNXR84240

12. fumarate reductase, EC 1.3.99.1
   Fumarate + Ubiquinol-8 → Ubiquinone-8 + Succinate  (cytosol)

13. succinate dehydrogenase, EC 1.3.5.2
   FAD + Succinate ⇌ FADH2 + Fumarate  (cytosol)
   Genes: SAOV_RS05930 and SAOV_RS05940 and SAOV_RS05935
   MetaNetX MNXR82874

14. Fumarase, EC 4.2.1.2
   Fumarate + H2O ⇌ L-malate  (cytosol)
   Genes: 685039.3.1916_36.peg
   Rhea 12463; KEGG R01082; MetaNetX MNXR99705

15. (S)-Malate:FAD oxidoreductase, irreversible
   FAD + L-malate → FADH2 + Oxaloacetate  (cytosol)
   Genes: SAOV_RS13960 or SAOV_RS12685

16. Malate dehydrogenase (ubiquinone 8 as acceptor), EC 1.1.5.4
   L-malate + Ubiquinone-8 → Oxaloacetate + Ubiquinol-8  (cytosol)
   Genes: 685039.3.2479_40.peg or 685039.3.2724_40.peg
   MetaNetX MNXR69427

17. Malate dehydrogenase (menaquinone 8 as acceptor), EC 1.1.5.4
   L-malate + Menaquinone 8 → Menaquinol 8 + Oxaloacetate  (cytosol)
   Genes: 685039.3.2479_40.peg or 685039.3.2724_40.peg
   MetaNetX MNXR26688

18. malic enzyme (NAD), EC 1.1.1.38
   L-malate + NAD+ → CO2 + NADH + Pyruvate  (cytosol)
   Genes: SAOV_RS04155
   MetaNetX MNXR3470

19. succinate dehydrogenase (irreversible), EC 1.3.5.2
   Ubiquinone-8 + Succinate → Fumarate + Ubiquinol-8  (cytosol)
   Genes: 685039.3.1196_32.peg or 685039.3.1197_27.peg or 685039.3.1198_28.peg
   MetaNetX MNXR69008

20. succinate dehydrogenase (irreversible) (menaquinone8)
   Menaquinone 8 + Succinate → Fumarate + Menaquinol 8  (cytosol)
   Genes: 685039.3.1196_32.peg or 685039.3.1197_27.peg or 685039.3.1198_28.peg

21. succinyl-CoA synthetase (ADP-forming), EC 6.2.1.5
   ATP + CoA + Succinate ⇌ ADP + phosphate + Succinyl-CoA  (cytosol)
   Genes: 685039.3.1299_21.peg or 685039.3.1300_20.peg
   MetaNetX MNXR4958

22. succinyl-CoA:enzyme N6-(dihydrolipoyl)lysine S-succinyltransferase, irreversible
   dihydrolipoamide + Succinyl-CoA → S-Succinyldihydrolipoamide + CoA  (cytosol)
   Genes: 685039.3.1481_12.peg or 685039.3.1482_11.peg

Genes: 685039.3.1481_12.peg, 685039.3.1482_11.peg, SAOV_RS07075, 685039.3.1916_36.peg, 685039.3.1756_7.peg, SAOV_RS13960, SAOV_RS12685, 685039.3.2719_38.peg, 685039.3.2479_40.peg, 685039.3.2724_40.peg, SAOV_RS04155, 685039.3.1757.peg, 685039.3.1344_14.peg, 685039.3.1848_20.peg, SAOV_RS05930, SAOV_RS05940, SAOV_RS05935, 685039.3.1196_32.peg, 685039.3.1197_27.peg, 685039.3.1198_28.peg, 685039.3.1299_21.peg, 685039.3.1300_20.peg